One subsystem of modelKMX_BGL (edkerk/pcSecYeastSpecies), a genome-scale metabolic model of an organism or community that the file does not name: 21465 reactions and 269 genes (part 32 of 97).
The model file names no subsystems; reactions are grouped by the subsystem or pathway that their identifiers have in BiGG, VMH, KEGG or MetaCyc, so a group may be only a fragment of its pathway.

4763. KLMA_80229_M8_COPII_TransM_ERGL1B_sec_Sec12p_Sar1p_Sec23p_Sec24p_Bet1p_Bos1p_complex Pre budding complex forming for soluble proteins
   H2O[endoplasmic reticulum] + GTP [endoplasmic reticulum] + KLMA_80229_M8 [endoplasmic reticulum] => H+[endoplasmic reticulum] + GDP [endoplasmic reticulum] + phosphate [endoplasmic reticulum] + KLMA_80229_M8_COP_coated [endoplasmic reticulum]

4764. KLMA_80229_M8_COPII_common_ERGLA_Sec12p_Sar1p_Sec23p_Sec24p_Erv29p COPII formation
   KLMA_80229_M8_COP_coated [endoplasmic reticulum] => KLMA 80229 M8 COP coated [cytoplasm]

4765. KLMA_80229_M8_COPII_common_ERGLA_Ypt1p_Uso1p_bug1p_Bet3p_Bet5p_Trs20p_Trs23p_Trs31p_Trs33p COPII fusion
   H2O [cytoplasm] + GTP [cytoplasm] + KLMA 80229 M8 COP coated [cytoplasm] => H+ [cytoplasm] + phosphate [cytoplasm] + GDP [cytoplasm] + KLMA 80229 M8[Golgi] [Golgi]

4766. KLMA 80229 M9 ERAD misfold sec Kar2p complex
   3 H2O[endoplasmic reticulum] + 3 ATP [endoplasmic reticulum] + KLMA_80229_M9 [endoplasmic reticulum] => 3 H+[endoplasmic reticulum] + 3 phosphate [endoplasmic reticulum] + 3 ADP [endoplasmic reticulum] + KLMA_80229_M9_misf [endoplasmic reticulum]

4767. KLMA_80229_M9_ER demanosylation_s_ERAD3A_sec_Mns1p_complex
   H2O[endoplasmic reticulum] + KLMA_80229_M9_misf_G1 [endoplasmic reticulum] => D-mannose [endoplasmic reticulum] + KLMA_80229_M9_misf_G2 [endoplasmic reticulum]

4768. KLMA_80229_M9_ERNG_FL_NG_Htm1p_Pdi1P complex ER demanosylation
   H2O[endoplasmic reticulum] + KLMA_80229_M9_misf_G2 [endoplasmic reticulum] => D-mannose [endoplasmic reticulum] + KLMA_80229_M9_misf_G3 [endoplasmic reticulum]

4769. KLMA 80229 M9 cycle accumulation sec acc kar2p complex
   30 H2O[endoplasmic reticulum] + 30 ATP [endoplasmic reticulum] + KLMA_80229_M9_misf2 [endoplasmic reticulum] => 30 H+[endoplasmic reticulum] + 30 phosphate [endoplasmic reticulum] + 30 ADP [endoplasmic reticulum] + KLMA_80229_M9_misfolding_acc [endoplasmic reticulum]

4770. KLMA_80235_GPI_removal of the unsaturated acyl chain at the sn-2 position of diacylglycerol to form lyso-GPI_Per1p
   H2O[endoplasmic reticulum] + KLMA_80235_GPI_G2 [endoplasmic reticulum] => oleate [endoplasmic reticulum] + KLMA_80235_GPI_G3 [endoplasmic reticulum]

4771. KLMA 80235 GPI G6 GPImisfoldII
   H2O[endoplasmic reticulum] + KLMA_80235_GPI_G6_misf_G3 [endoplasmic reticulum] => 6-O-2-O-alpha-D-mannosyl-(1-2)-{alpha-D-mannosyl-2-O-((2-aminoethyl)phosphoryl)-(1-2)-alpha-D-mannosyl-(1-6)-2-O-((2-aminoethyl)phosphoryl)-alpha-D-mannosyl-(1-4)-alpha-D-glucosaminyl}-O-inositol-P-ceramide C (C26) [endoplasmic reticulum] + KLMA_80235_GPI_G6_misf_G4 [endoplasmic reticulum]

4772. KLMA 80235 GPI G6 cycle accumulation sec acc kar2p complex
   70 H2O[endoplasmic reticulum] + 70 ATP [endoplasmic reticulum] + KLMA_80235_GPI_G6_misf2 [endoplasmic reticulum] => 70 H+[endoplasmic reticulum] + 70 phosphate [endoplasmic reticulum] + 70 ADP [endoplasmic reticulum] + KLMA_80235_GPI_G6_misfolding_acc [endoplasmic reticulum]

4773. KLMA 80238 ERAD misfold sec Kar2p complex
   7 H2O[endoplasmic reticulum] + 7 ATP [endoplasmic reticulum] + KLMA_80238 [endoplasmic reticulum] => 7 H+[endoplasmic reticulum] + 7 phosphate [endoplasmic reticulum] + 7 ADP [endoplasmic reticulum] + KLMA_80238_misf [endoplasmic reticulum]

4774. KLMA 80238 cycle accumulation sec acc kar2p complex
   70 H2O[endoplasmic reticulum] + 70 ATP [endoplasmic reticulum] + KLMA_80238_misf2 [endoplasmic reticulum] => 70 H+[endoplasmic reticulum] + 70 phosphate [endoplasmic reticulum] + 70 ADP [endoplasmic reticulum] + KLMA_80238_misfolding_acc [endoplasmic reticulum]

4775. KLMA_80238_s_COPII_normal_ERGL1A_sec_Sec12p_Sar1p_Sec23p_Sec24p_Erv29p_Bet1p_Bos1p_complex Pre budding complex forming for soluble proteins
   H2O[endoplasmic reticulum] + GTP [endoplasmic reticulum] + KLMA_80238 [endoplasmic reticulum] => H+[endoplasmic reticulum] + GDP [endoplasmic reticulum] + phosphate [endoplasmic reticulum] + KLMA_80238_COP_coated [endoplasmic reticulum]

4776. KLMA_80238_COPII_common_ERGLA_Sec12p_Sar1p_Sec23p_Sec24p_Erv29p COPII formation
   KLMA_80238_COP_coated [endoplasmic reticulum] => KLMA 80238 COP coated [cytoplasm]

4777. KLMA_80238_COPII_common_ERGLA_Ypt1p_Uso1p_bug1p_Bet3p_Bet5p_Trs20p_Trs23p_Trs31p_Trs33p COPII fusion
   H2O [cytoplasm] + GTP [cytoplasm] + KLMA 80238 COP coated [cytoplasm] => H+ [cytoplasm] + phosphate [cytoplasm] + GDP [cytoplasm] + KLMA_80238[Golgi] [Golgi]

4778. KLMA 80273 ERAD misfold sec Kar2p complex
   14 H2O[endoplasmic reticulum] + 14 ATP [endoplasmic reticulum] + KLMA_80273 [endoplasmic reticulum] => 14 H+[endoplasmic reticulum] + 14 phosphate [endoplasmic reticulum] + 14 ADP [endoplasmic reticulum] + KLMA_80273_misf [endoplasmic reticulum]

4779. KLMA 80273 cycle accumulation sec acc kar2p complex
   140 H2O[endoplasmic reticulum] + 140 ATP [endoplasmic reticulum] + KLMA_80273_misf2 [endoplasmic reticulum] => 140 H+[endoplasmic reticulum] + 140 phosphate [endoplasmic reticulum] + 140 ADP [endoplasmic reticulum] + KLMA_80273_misfolding_acc [endoplasmic reticulum]

4780. KLMA_80273_COPII_TransM_ERGL1B_sec_Sec12p_Sar1p_Sec23p_Sec24p_Bet1p_Bos1p_complex Pre budding complex forming for soluble proteins
   H2O[endoplasmic reticulum] + GTP [endoplasmic reticulum] + KLMA_80273 [endoplasmic reticulum] => H+[endoplasmic reticulum] + GDP [endoplasmic reticulum] + phosphate [endoplasmic reticulum] + KLMA_80273_COP_coated [endoplasmic reticulum]

4781. KLMA_80273_COPII_common_ERGLA_Sec12p_Sar1p_Sec23p_Sec24p_Erv29p COPII formation
   KLMA_80273_COP_coated [endoplasmic reticulum] => KLMA 80273 COP coated [cytoplasm]

4782. KLMA_80273_COPII_common_ERGLA_Ypt1p_Uso1p_bug1p_Bet3p_Bet5p_Trs20p_Trs23p_Trs31p_Trs33p COPII fusion
   H2O [cytoplasm] + GTP [cytoplasm] + KLMA 80273 COP coated [cytoplasm] => H+ [cytoplasm] + phosphate [cytoplasm] + GDP [cytoplasm] + KLMA_80273[Golgi] [Golgi]

4783. KLMA_80276_ERNG_FLI_NG_Cwh41p_complex ER Glycan trimming I
   3 H2O[endoplasmic reticulum] + KLMA_80276_G3M9 [endoplasmic reticulum] => 3 D-glucose[endoplasmic reticulum] + KLMA_80276_G2M9 [endoplasmic reticulum]

4784. KLMA_80276_ERNG_FLII_NG_Rot2p_complex ER Glycan trimming II
   3 H2O[endoplasmic reticulum] + KLMA_80276_G2M9 [endoplasmic reticulum] => 3 D-glucose[endoplasmic reticulum] + KLMA_80276_G1M9 [endoplasmic reticulum]

4785. KLMA_80276_ERNG_FLIII_NG_Rot2p_complex ER Glycan trimming III
   3 H2O[endoplasmic reticulum] + KLMA_80276_G1M9 [endoplasmic reticulum] => 3 D-glucose[endoplasmic reticulum] + KLMA_80276_M9 [endoplasmic reticulum]

4786. KLMA_80276_ERNG_FLIV_NG_Mns1p_complex ER demanosylation I
   3 H2O[endoplasmic reticulum] + KLMA_80276_M9 [endoplasmic reticulum] => 3 D-mannose [endoplasmic reticulum] + KLMA_80276_M8 [endoplasmic reticulum]

4787. KLMA_80276_M8_COPII_TransM_ERGL1B_sec_Sec12p_Sar1p_Sec23p_Sec24p_Bet1p_Bos1p_complex Pre budding complex forming for soluble proteins
   H2O[endoplasmic reticulum] + GTP [endoplasmic reticulum] + KLMA_80276_M8 [endoplasmic reticulum] => H+[endoplasmic reticulum] + GDP [endoplasmic reticulum] + phosphate [endoplasmic reticulum] + KLMA_80276_M8_COP_coated [endoplasmic reticulum]

4788. KLMA_80276_M8_COPII_common_ERGLA_Sec12p_Sar1p_Sec23p_Sec24p_Erv29p COPII formation
   KLMA_80276_M8_COP_coated [endoplasmic reticulum] => KLMA 80276 M8 COP coated [cytoplasm]

4789. KLMA_80276_M8_COPII_common_ERGLA_Ypt1p_Uso1p_bug1p_Bet3p_Bet5p_Trs20p_Trs23p_Trs31p_Trs33p COPII fusion
   H2O [cytoplasm] + GTP [cytoplasm] + KLMA 80276 M8 COP coated [cytoplasm] => H+ [cytoplasm] + phosphate [cytoplasm] + GDP [cytoplasm] + KLMA 80276 M8[Golgi] [Golgi]

4790. KLMA 80276 M9 ERAD misfold sec Kar2p complex
   11 H2O[endoplasmic reticulum] + 11 ATP [endoplasmic reticulum] + KLMA_80276_M9 [endoplasmic reticulum] => 11 H+[endoplasmic reticulum] + 11 phosphate [endoplasmic reticulum] + 11 ADP [endoplasmic reticulum] + KLMA_80276_M9_misf [endoplasmic reticulum]

4791. KLMA_80122_GPI_the luminal part of the protein is attached to a GPI anchor via a phosphoethanolaminethe luminal part of the protein is attached to a GPI anchor via a phosphoethanolamine_GPIR_complex
   6-O-2-O-((2-aminoethyl)phosphoryl)-alpha-D-mannosyl-(1-2)-{alpha-D-mannosyl-2-O-((2-aminoethyl)phosphoryl)-(1-2)-alpha-D-mannosyl-(1-6)-2-O-((2-aminoethyl)phosphoryl)-alpha-D-mannosyl-(1-4)-alpha-D-glucosaminyl}-O-acyl-1-phosphatidyl-1D-myo-inositol [endoplasmic reticulum] + KLMA_80122 [endoplasmic reticulum] => H2O[endoplasmic reticulum] + KLMA_80122_GPI_G1 [endoplasmic reticulum]

4792. KLMA_80122_GPI_removes the acyl chain from the inositol_Bst1p
   KLMA_80122_GPI_G1 [endoplasmic reticulum] => palmitate [endoplasmic reticulum membrane] + KLMA_80122_GPI_G2 [endoplasmic reticulum]

4793. KLMA_80276_M9_ER demanosylation_s_ERAD3A_sec_Mns1p_complex
   3 H2O[endoplasmic reticulum] + KLMA_80276_M9_misf_G1 [endoplasmic reticulum] => 3 D-mannose [endoplasmic reticulum] + KLMA_80276_M9_misf_G2 [endoplasmic reticulum]

4794. KLMA_80276_M9_ERNG_FL_NG_Htm1p_Pdi1P complex ER demanosylation
   3 H2O[endoplasmic reticulum] + KLMA_80276_M9_misf_G2 [endoplasmic reticulum] => 3 D-mannose [endoplasmic reticulum] + KLMA_80276_M9_misf_G3 [endoplasmic reticulum]

4795. KLMA 80276 M9 cycle accumulation sec acc kar2p complex
   110 H2O[endoplasmic reticulum] + 110 ATP [endoplasmic reticulum] + KLMA_80276_M9_misf2 [endoplasmic reticulum] => 110 H+[endoplasmic reticulum] + 110 phosphate [endoplasmic reticulum] + 110 ADP [endoplasmic reticulum] + KLMA_80276_M9_misfolding_acc [endoplasmic reticulum]

4796. KLMA_80292_ERNG_FLI_NG_Cwh41p_complex ER Glycan trimming I
   H2O[endoplasmic reticulum] + KLMA_80292_G3M9 [endoplasmic reticulum] => D-glucose[endoplasmic reticulum] + KLMA_80292_G2M9 [endoplasmic reticulum]

4797. KLMA_80292_ERNG_FLII_NG_Rot2p_complex ER Glycan trimming II
   H2O[endoplasmic reticulum] + KLMA_80292_G2M9 [endoplasmic reticulum] => D-glucose[endoplasmic reticulum] + KLMA_80292_G1M9 [endoplasmic reticulum]

4798. KLMA_80292_ERNG_FLIII_NG_Rot2p_complex ER Glycan trimming III
   H2O[endoplasmic reticulum] + KLMA_80292_G1M9 [endoplasmic reticulum] => D-glucose[endoplasmic reticulum] + KLMA_80292_M9 [endoplasmic reticulum]

4799. KLMA_80292_ERNG_FLIV_NG_Mns1p_complex ER demanosylation I
   H2O[endoplasmic reticulum] + KLMA_80292_M9 [endoplasmic reticulum] => D-mannose [endoplasmic reticulum] + KLMA_80292_M8 [endoplasmic reticulum]

4800. KLMA_80292_M8_COPII_TransM_ERGL1B_sec_Sec12p_Sar1p_Sec23p_Sec24p_Bet1p_Bos1p_complex Pre budding complex forming for soluble proteins
   H2O[endoplasmic reticulum] + GTP [endoplasmic reticulum] + KLMA_80292_M8 [endoplasmic reticulum] => H+[endoplasmic reticulum] + GDP [endoplasmic reticulum] + phosphate [endoplasmic reticulum] + KLMA_80292_M8_COP_coated [endoplasmic reticulum]

4801. KLMA_80292_M8_COPII_common_ERGLA_Sec12p_Sar1p_Sec23p_Sec24p_Erv29p COPII formation
   KLMA_80292_M8_COP_coated [endoplasmic reticulum] => KLMA 80292 M8 COP coated [cytoplasm]

4802. KLMA_80292_M8_COPII_common_ERGLA_Ypt1p_Uso1p_bug1p_Bet3p_Bet5p_Trs20p_Trs23p_Trs31p_Trs33p COPII fusion
   H2O [cytoplasm] + GTP [cytoplasm] + KLMA 80292 M8 COP coated [cytoplasm] => H+ [cytoplasm] + phosphate [cytoplasm] + GDP [cytoplasm] + KLMA 80292 M8[Golgi] [Golgi]

4803. KLMA 80292 M9 ERAD misfold sec Kar2p complex
   13 H2O[endoplasmic reticulum] + 13 ATP [endoplasmic reticulum] + KLMA_80292_M9 [endoplasmic reticulum] => 13 H+[endoplasmic reticulum] + 13 phosphate [endoplasmic reticulum] + 13 ADP [endoplasmic reticulum] + KLMA_80292_M9_misf [endoplasmic reticulum]

4804. KLMA_80292_M9_ER demanosylation_s_ERAD3A_sec_Mns1p_complex
   H2O[endoplasmic reticulum] + KLMA_80292_M9_misf_G1 [endoplasmic reticulum] => D-mannose [endoplasmic reticulum] + KLMA_80292_M9_misf_G2 [endoplasmic reticulum]

4805. KLMA_80292_M9_ERNG_FL_NG_Htm1p_Pdi1P complex ER demanosylation
   H2O[endoplasmic reticulum] + KLMA_80292_M9_misf_G2 [endoplasmic reticulum] => D-mannose [endoplasmic reticulum] + KLMA_80292_M9_misf_G3 [endoplasmic reticulum]

4806. KLMA 80292 M9 cycle accumulation sec acc kar2p complex
   130 H2O[endoplasmic reticulum] + 130 ATP [endoplasmic reticulum] + KLMA_80292_M9_misf2 [endoplasmic reticulum] => 130 H+[endoplasmic reticulum] + 130 phosphate [endoplasmic reticulum] + 130 ADP [endoplasmic reticulum] + KLMA_80292_M9_misfolding_acc [endoplasmic reticulum]

4807. KLMA 80322 OG M1 ERAD misfold sec Kar2p complex
   2 H2O[endoplasmic reticulum] + 2 ATP [endoplasmic reticulum] + KLMA_80322_OG_M1 [endoplasmic reticulum] => 2 H+[endoplasmic reticulum] + 2 phosphate [endoplasmic reticulum] + 2 ADP [endoplasmic reticulum] + KLMA_80322_OG_M1_misf [endoplasmic reticulum]

4808. KLMA 80322 OG M1 cycle accumulation sec acc kar2p complex
   20 H2O[endoplasmic reticulum] + 20 ATP [endoplasmic reticulum] + KLMA_80322_OG_M1_misf2 [endoplasmic reticulum] => 20 H+[endoplasmic reticulum] + 20 phosphate [endoplasmic reticulum] + 20 ADP [endoplasmic reticulum] + KLMA_80322_OG_M1_misfolding_acc [endoplasmic reticulum]

4809. KLMA_80322_OG_M1_COPII_TransM_ERGL1B_sec_Sec12p_Sar1p_Sec23p_Sec24p_Bet1p_Bos1p_complex Pre budding complex forming for soluble proteins
   H2O[endoplasmic reticulum] + GTP [endoplasmic reticulum] + KLMA_80322_OG_M1 [endoplasmic reticulum] => H+[endoplasmic reticulum] + GDP [endoplasmic reticulum] + phosphate [endoplasmic reticulum] + KLMA_80322_OG_M1_COP_coated [endoplasmic reticulum]

4810. KLMA_80322_OG_M1_COPII_common_ERGLA_Sec12p_Sar1p_Sec23p_Sec24p_Erv29p COPII formation
   KLMA_80322_OG_M1_COP_coated [endoplasmic reticulum] => KLMA 80322 OG M1 COP coated [cytoplasm]

4811. KLMA_80322_OG_M1_COPII_common_ERGLA_Ypt1p_Uso1p_bug1p_Bet3p_Bet5p_Trs20p_Trs23p_Trs31p_Trs33p COPII fusion
   H2O [cytoplasm] + GTP [cytoplasm] + KLMA 80322 OG M1 COP coated [cytoplasm] => H+ [cytoplasm] + phosphate [cytoplasm] + GDP [cytoplasm] + KLMA 80322 OG M1[Golgi] [Golgi]

4812. KLMA_80337_GPI_removal of the unsaturated acyl chain at the sn-2 position of diacylglycerol to form lyso-GPI_Per1p
   H2O[endoplasmic reticulum] + KLMA_80337_GPI_G2 [endoplasmic reticulum] => oleate [endoplasmic reticulum] + KLMA_80337_GPI_G3 [endoplasmic reticulum]

4813. KLMA 80337 GPI G6 GPImisfoldII
   H2O[endoplasmic reticulum] + KLMA_80337_GPI_G6_misf_G3 [endoplasmic reticulum] => 6-O-2-O-alpha-D-mannosyl-(1-2)-{alpha-D-mannosyl-2-O-((2-aminoethyl)phosphoryl)-(1-2)-alpha-D-mannosyl-(1-6)-2-O-((2-aminoethyl)phosphoryl)-alpha-D-mannosyl-(1-4)-alpha-D-glucosaminyl}-O-inositol-P-ceramide C (C26) [endoplasmic reticulum] + KLMA_80337_GPI_G6_misf_G4 [endoplasmic reticulum]

4814. KLMA 80337 GPI G6 cycle accumulation sec acc kar2p complex
   20 H2O[endoplasmic reticulum] + 20 ATP [endoplasmic reticulum] + KLMA_80337_GPI_G6_misf2 [endoplasmic reticulum] => 20 H+[endoplasmic reticulum] + 20 phosphate [endoplasmic reticulum] + 20 ADP [endoplasmic reticulum] + KLMA_80337_GPI_G6_misfolding_acc [endoplasmic reticulum]

4815. KLMA_80379_ERNG_FLI_NG_Cwh41p_complex ER Glycan trimming I
   H2O[endoplasmic reticulum] + KLMA_80379_G3M9 [endoplasmic reticulum] => D-glucose[endoplasmic reticulum] + KLMA_80379_G2M9 [endoplasmic reticulum]

4816. KLMA_80379_ERNG_FLII_NG_Rot2p_complex ER Glycan trimming II
   H2O[endoplasmic reticulum] + KLMA_80379_G2M9 [endoplasmic reticulum] => D-glucose[endoplasmic reticulum] + KLMA_80379_G1M9 [endoplasmic reticulum]

4817. KLMA_80379_ERNG_FLIII_NG_Rot2p_complex ER Glycan trimming III
   H2O[endoplasmic reticulum] + KLMA_80379_G1M9 [endoplasmic reticulum] => D-glucose[endoplasmic reticulum] + KLMA_80379_M9 [endoplasmic reticulum]

4818. KLMA_80379_ERNG_FLIV_NG_Mns1p_complex ER demanosylation I
   H2O[endoplasmic reticulum] + KLMA_80379_M9 [endoplasmic reticulum] => D-mannose [endoplasmic reticulum] + KLMA_80379_M8 [endoplasmic reticulum]

4819. KLMA_80379_M8_COPII_TransM_ERGL1B_sec_Sec12p_Sar1p_Sec23p_Sec24p_Bet1p_Bos1p_complex Pre budding complex forming for soluble proteins
   H2O[endoplasmic reticulum] + GTP [endoplasmic reticulum] + KLMA_80379_M8 [endoplasmic reticulum] => H+[endoplasmic reticulum] + GDP [endoplasmic reticulum] + phosphate [endoplasmic reticulum] + KLMA_80379_M8_COP_coated [endoplasmic reticulum]

4820. KLMA_80379_M8_COPII_common_ERGLA_Sec12p_Sar1p_Sec23p_Sec24p_Erv29p COPII formation
   KLMA_80379_M8_COP_coated [endoplasmic reticulum] => KLMA 80379 M8 COP coated [cytoplasm]

4821. KLMA_80379_M8_COPII_common_ERGLA_Ypt1p_Uso1p_bug1p_Bet3p_Bet5p_Trs20p_Trs23p_Trs31p_Trs33p COPII fusion
   H2O [cytoplasm] + GTP [cytoplasm] + KLMA 80379 M8 COP coated [cytoplasm] => H+ [cytoplasm] + phosphate [cytoplasm] + GDP [cytoplasm] + KLMA 80379 M8[Golgi] [Golgi]

4822. KLMA 80379 M9 ERAD misfold sec Kar2p complex
   12 H2O[endoplasmic reticulum] + 12 ATP [endoplasmic reticulum] + KLMA_80379_M9 [endoplasmic reticulum] => 12 H+[endoplasmic reticulum] + 12 phosphate [endoplasmic reticulum] + 12 ADP [endoplasmic reticulum] + KLMA_80379_M9_misf [endoplasmic reticulum]

4823. KLMA_80379_M9_ER demanosylation_s_ERAD3A_sec_Mns1p_complex
   H2O[endoplasmic reticulum] + KLMA_80379_M9_misf_G1 [endoplasmic reticulum] => D-mannose [endoplasmic reticulum] + KLMA_80379_M9_misf_G2 [endoplasmic reticulum]

4824. KLMA_80379_M9_ERNG_FL_NG_Htm1p_Pdi1P complex ER demanosylation
   H2O[endoplasmic reticulum] + KLMA_80379_M9_misf_G2 [endoplasmic reticulum] => D-mannose [endoplasmic reticulum] + KLMA_80379_M9_misf_G3 [endoplasmic reticulum]

4825. KLMA 80379 M9 cycle accumulation sec acc kar2p complex
   120 H2O[endoplasmic reticulum] + 120 ATP [endoplasmic reticulum] + KLMA_80379_M9_misf2 [endoplasmic reticulum] => 120 H+[endoplasmic reticulum] + 120 phosphate [endoplasmic reticulum] + 120 ADP [endoplasmic reticulum] + KLMA_80379_M9_misfolding_acc [endoplasmic reticulum]

4826. KLMA 80389 ERAD misfold sec Kar2p complex
   14 H2O[endoplasmic reticulum] + 14 ATP [endoplasmic reticulum] + KLMA_80389 [endoplasmic reticulum] => 14 H+[endoplasmic reticulum] + 14 phosphate [endoplasmic reticulum] + 14 ADP [endoplasmic reticulum] + KLMA_80389_misf [endoplasmic reticulum]

4827. KLMA 80389 cycle accumulation sec acc kar2p complex
   140 H2O[endoplasmic reticulum] + 140 ATP [endoplasmic reticulum] + KLMA_80389_misf2 [endoplasmic reticulum] => 140 H+[endoplasmic reticulum] + 140 phosphate [endoplasmic reticulum] + 140 ADP [endoplasmic reticulum] + KLMA_80389_misfolding_acc [endoplasmic reticulum]

4828. KLMA_80389_COPII_TransM_ERGL1B_sec_Sec12p_Sar1p_Sec23p_Sec24p_Bet1p_Bos1p_complex Pre budding complex forming for soluble proteins
   H2O[endoplasmic reticulum] + GTP [endoplasmic reticulum] + KLMA_80389 [endoplasmic reticulum] => H+[endoplasmic reticulum] + GDP [endoplasmic reticulum] + phosphate [endoplasmic reticulum] + KLMA_80389_COP_coated [endoplasmic reticulum]

4829. KLMA_80389_COPII_common_ERGLA_Sec12p_Sar1p_Sec23p_Sec24p_Erv29p COPII formation
   KLMA_80389_COP_coated [endoplasmic reticulum] => KLMA 80389 COP coated [cytoplasm]

4830. KLMA_80389_COPII_common_ERGLA_Ypt1p_Uso1p_bug1p_Bet3p_Bet5p_Trs20p_Trs23p_Trs31p_Trs33p COPII fusion
   H2O [cytoplasm] + GTP [cytoplasm] + KLMA 80389 COP coated [cytoplasm] => H+ [cytoplasm] + phosphate [cytoplasm] + GDP [cytoplasm] + KLMA_80389[Golgi] [Golgi]

4831. KLMA 80411 ERAD misfold sec Kar2p complex
   14 H2O[endoplasmic reticulum] + 14 ATP [endoplasmic reticulum] + KLMA_80411 [endoplasmic reticulum] => 14 H+[endoplasmic reticulum] + 14 phosphate [endoplasmic reticulum] + 14 ADP [endoplasmic reticulum] + KLMA_80411_misf [endoplasmic reticulum]

4832. KLMA 80411 cycle accumulation sec acc kar2p complex
   140 H2O[endoplasmic reticulum] + 140 ATP [endoplasmic reticulum] + KLMA_80411_misf2 [endoplasmic reticulum] => 140 H+[endoplasmic reticulum] + 140 phosphate [endoplasmic reticulum] + 140 ADP [endoplasmic reticulum] + KLMA_80411_misfolding_acc [endoplasmic reticulum]

4833. KLMA_80411_COPII_TransM_ERGL1B_sec_Sec12p_Sar1p_Sec23p_Sec24p_Bet1p_Bos1p_complex Pre budding complex forming for soluble proteins
   H2O[endoplasmic reticulum] + GTP [endoplasmic reticulum] + KLMA_80411 [endoplasmic reticulum] => H+[endoplasmic reticulum] + GDP [endoplasmic reticulum] + phosphate [endoplasmic reticulum] + KLMA_80411_COP_coated [endoplasmic reticulum]

4834. KLMA_80411_COPII_common_ERGLA_Sec12p_Sar1p_Sec23p_Sec24p_Erv29p COPII formation
   KLMA_80411_COP_coated [endoplasmic reticulum] => KLMA 80411 COP coated [cytoplasm]

4835. KLMA_80411_COPII_common_ERGLA_Ypt1p_Uso1p_bug1p_Bet3p_Bet5p_Trs20p_Trs23p_Trs31p_Trs33p COPII fusion
   H2O [cytoplasm] + GTP [cytoplasm] + KLMA 80411 COP coated [cytoplasm] => H+ [cytoplasm] + phosphate [cytoplasm] + GDP [cytoplasm] + KLMA_80411[Golgi] [Golgi]

4836. KLMA_80415_ERNG_FLI_NG_Cwh41p_complex ER Glycan trimming I
   8 H2O[endoplasmic reticulum] + KLMA_80415_G3M9 [endoplasmic reticulum] => 8 D-glucose[endoplasmic reticulum] + KLMA_80415_G2M9 [endoplasmic reticulum]

4837. KLMA_80415_ERNG_FLII_NG_Rot2p_complex ER Glycan trimming II
   8 H2O[endoplasmic reticulum] + KLMA_80415_G2M9 [endoplasmic reticulum] => 8 D-glucose[endoplasmic reticulum] + KLMA_80415_G1M9 [endoplasmic reticulum]

4838. KLMA_80415_ERNG_FLIII_NG_Rot2p_complex ER Glycan trimming III
   8 H2O[endoplasmic reticulum] + KLMA_80415_G1M9 [endoplasmic reticulum] => 8 D-glucose[endoplasmic reticulum] + KLMA_80415_M9 [endoplasmic reticulum]

4839. KLMA_80415_ERNG_FLIV_NG_Mns1p_complex ER demanosylation I
   8 H2O[endoplasmic reticulum] + KLMA_80415_M9 [endoplasmic reticulum] => 8 D-mannose [endoplasmic reticulum] + KLMA_80415_M8 [endoplasmic reticulum]

4840. KLMA_80415_M8_COPII_TransM_ERGL1B_sec_Sec12p_Sar1p_Sec23p_Sec24p_Bet1p_Bos1p_complex Pre budding complex forming for soluble proteins
   H2O[endoplasmic reticulum] + GTP [endoplasmic reticulum] + KLMA_80415_M8 [endoplasmic reticulum] => H+[endoplasmic reticulum] + GDP [endoplasmic reticulum] + phosphate [endoplasmic reticulum] + KLMA_80415_M8_COP_coated [endoplasmic reticulum]

4841. KLMA_80415_M8_COPII_common_ERGLA_Sec12p_Sar1p_Sec23p_Sec24p_Erv29p COPII formation
   KLMA_80415_M8_COP_coated [endoplasmic reticulum] => KLMA 80415 M8 COP coated [cytoplasm]

4842. KLMA_80415_M8_COPII_common_ERGLA_Ypt1p_Uso1p_bug1p_Bet3p_Bet5p_Trs20p_Trs23p_Trs31p_Trs33p COPII fusion
   H2O [cytoplasm] + GTP [cytoplasm] + KLMA 80415 M8 COP coated [cytoplasm] => H+ [cytoplasm] + phosphate [cytoplasm] + GDP [cytoplasm] + KLMA 80415 M8[Golgi] [Golgi]

4843. KLMA 80415 M9 ERAD misfold sec Kar2p complex
   33 H2O[endoplasmic reticulum] + 33 ATP [endoplasmic reticulum] + KLMA_80415_M9 [endoplasmic reticulum] => 33 H+[endoplasmic reticulum] + 33 phosphate [endoplasmic reticulum] + 33 ADP [endoplasmic reticulum] + KLMA_80415_M9_misf [endoplasmic reticulum]

4844. KLMA_80415_M9_ER demanosylation_s_ERAD3A_sec_Mns1p_complex
   8 H2O[endoplasmic reticulum] + KLMA_80415_M9_misf_G1 [endoplasmic reticulum] => 8 D-mannose [endoplasmic reticulum] + KLMA_80415_M9_misf_G2 [endoplasmic reticulum]

4845. KLMA_80415_M9_ERNG_FL_NG_Htm1p_Pdi1P complex ER demanosylation
   8 H2O[endoplasmic reticulum] + KLMA_80415_M9_misf_G2 [endoplasmic reticulum] => 8 D-mannose [endoplasmic reticulum] + KLMA_80415_M9_misf_G3 [endoplasmic reticulum]

4846. KLMA 80415 M9 cycle accumulation sec acc kar2p complex
   330 H2O[endoplasmic reticulum] + 330 ATP [endoplasmic reticulum] + KLMA_80415_M9_misf2 [endoplasmic reticulum] => 330 H+[endoplasmic reticulum] + 330 phosphate [endoplasmic reticulum] + 330 ADP [endoplasmic reticulum] + KLMA_80415_M9_misfolding_acc [endoplasmic reticulum]

4847. KLMA 80416 ERAD misfold sec Kar2p complex
   13 H2O[endoplasmic reticulum] + 13 ATP [endoplasmic reticulum] + KLMA_80416 [endoplasmic reticulum] => 13 H+[endoplasmic reticulum] + 13 phosphate [endoplasmic reticulum] + 13 ADP [endoplasmic reticulum] + KLMA_80416_misf [endoplasmic reticulum]

4848. KLMA 80416 cycle accumulation sec acc kar2p complex
   130 H2O[endoplasmic reticulum] + 130 ATP [endoplasmic reticulum] + KLMA_80416_misf2 [endoplasmic reticulum] => 130 H+[endoplasmic reticulum] + 130 phosphate [endoplasmic reticulum] + 130 ADP [endoplasmic reticulum] + KLMA_80416_misfolding_acc [endoplasmic reticulum]

4849. KLMA_80416_COPII_TransM_ERGL1B_sec_Sec12p_Sar1p_Sec23p_Sec24p_Bet1p_Bos1p_complex Pre budding complex forming for soluble proteins
   H2O[endoplasmic reticulum] + GTP [endoplasmic reticulum] + KLMA_80416 [endoplasmic reticulum] => H+[endoplasmic reticulum] + GDP [endoplasmic reticulum] + phosphate [endoplasmic reticulum] + KLMA_80416_COP_coated [endoplasmic reticulum]

4850. KLMA_80416_COPII_common_ERGLA_Sec12p_Sar1p_Sec23p_Sec24p_Erv29p COPII formation
   KLMA_80416_COP_coated [endoplasmic reticulum] => KLMA 80416 COP coated [cytoplasm]

4851. KLMA_80416_COPII_common_ERGLA_Ypt1p_Uso1p_bug1p_Bet3p_Bet5p_Trs20p_Trs23p_Trs31p_Trs33p COPII fusion
   H2O [cytoplasm] + GTP [cytoplasm] + KLMA 80416 COP coated [cytoplasm] => H+ [cytoplasm] + phosphate [cytoplasm] + GDP [cytoplasm] + KLMA_80416[Golgi] [Golgi]

4852. KLMA 80427 ERAD misfold sec Kar2p complex
   13 H2O[endoplasmic reticulum] + 13 ATP [endoplasmic reticulum] + KLMA_80427 [endoplasmic reticulum] => 13 H+[endoplasmic reticulum] + 13 phosphate [endoplasmic reticulum] + 13 ADP [endoplasmic reticulum] + KLMA_80427_misf [endoplasmic reticulum]

4853. KLMA 80427 cycle accumulation sec acc kar2p complex
   130 H2O[endoplasmic reticulum] + 130 ATP [endoplasmic reticulum] + KLMA_80427_misf2 [endoplasmic reticulum] => 130 H+[endoplasmic reticulum] + 130 phosphate [endoplasmic reticulum] + 130 ADP [endoplasmic reticulum] + KLMA_80427_misfolding_acc [endoplasmic reticulum]

4854. KLMA_80427_COPII_TransM_ERGL1B_sec_Sec12p_Sar1p_Sec23p_Sec24p_Bet1p_Bos1p_complex Pre budding complex forming for soluble proteins
   H2O[endoplasmic reticulum] + GTP [endoplasmic reticulum] + KLMA_80427 [endoplasmic reticulum] => H+[endoplasmic reticulum] + GDP [endoplasmic reticulum] + phosphate [endoplasmic reticulum] + KLMA_80427_COP_coated [endoplasmic reticulum]

4855. KLMA_80427_COPII_common_ERGLA_Sec12p_Sar1p_Sec23p_Sec24p_Erv29p COPII formation
   KLMA_80427_COP_coated [endoplasmic reticulum] => KLMA 80427 COP coated [cytoplasm]

4856. KLMA_80427_COPII_common_ERGLA_Ypt1p_Uso1p_bug1p_Bet3p_Bet5p_Trs20p_Trs23p_Trs31p_Trs33p COPII fusion
   H2O [cytoplasm] + GTP [cytoplasm] + KLMA 80427 COP coated [cytoplasm] => H+ [cytoplasm] + phosphate [cytoplasm] + GDP [cytoplasm] + KLMA_80427[Golgi] [Golgi]

4857. KLMA 90002 OG M1 ERAD misfold sec Kar2p complex
   6 H2O[endoplasmic reticulum] + 6 ATP [endoplasmic reticulum] + KLMA_90002_OG_M1 [endoplasmic reticulum] => 6 H+[endoplasmic reticulum] + 6 phosphate [endoplasmic reticulum] + 6 ADP [endoplasmic reticulum] + KLMA_90002_OG_M1_misf [endoplasmic reticulum]

4858. KLMA_80235_GPI_the luminal part of the protein is attached to a GPI anchor via a phosphoethanolaminethe luminal part of the protein is attached to a GPI anchor via a phosphoethanolamine_GPIR_complex
   6-O-2-O-((2-aminoethyl)phosphoryl)-alpha-D-mannosyl-(1-2)-{alpha-D-mannosyl-2-O-((2-aminoethyl)phosphoryl)-(1-2)-alpha-D-mannosyl-(1-6)-2-O-((2-aminoethyl)phosphoryl)-alpha-D-mannosyl-(1-4)-alpha-D-glucosaminyl}-O-acyl-1-phosphatidyl-1D-myo-inositol [endoplasmic reticulum] + KLMA_80235 [endoplasmic reticulum] => H2O[endoplasmic reticulum] + KLMA_80235_GPI_G1 [endoplasmic reticulum]

4859. KLMA_80235_GPI_removes the acyl chain from the inositol_Bst1p
   KLMA_80235_GPI_G1 [endoplasmic reticulum] => palmitate [endoplasmic reticulum membrane] + KLMA_80235_GPI_G2 [endoplasmic reticulum]

4860. KLMA 90002 OG M1 cycle accumulation sec acc kar2p complex
   60 H2O[endoplasmic reticulum] + 60 ATP [endoplasmic reticulum] + KLMA_90002_OG_M1_misf2 [endoplasmic reticulum] => 60 H+[endoplasmic reticulum] + 60 phosphate [endoplasmic reticulum] + 60 ADP [endoplasmic reticulum] + KLMA_90002_OG_M1_misfolding_acc [endoplasmic reticulum]

4861. KLMA_90002_OG_M1_COPII_TransM_ERGL1B_sec_Sec12p_Sar1p_Sec23p_Sec24p_Bet1p_Bos1p_complex Pre budding complex forming for soluble proteins
   H2O[endoplasmic reticulum] + GTP [endoplasmic reticulum] + KLMA_90002_OG_M1 [endoplasmic reticulum] => H+[endoplasmic reticulum] + GDP [endoplasmic reticulum] + phosphate [endoplasmic reticulum] + KLMA_90002_OG_M1_COP_coated [endoplasmic reticulum]

4862. KLMA_90002_OG_M1_COPII_common_ERGLA_Sec12p_Sar1p_Sec23p_Sec24p_Erv29p COPII formation
   KLMA_90002_OG_M1_COP_coated [endoplasmic reticulum] => KLMA 90002 OG M1 COP coated [cytoplasm]

4863. KLMA_90002_OG_M1_COPII_common_ERGLA_Ypt1p_Uso1p_bug1p_Bet3p_Bet5p_Trs20p_Trs23p_Trs31p_Trs33p COPII fusion
   H2O [cytoplasm] + GTP [cytoplasm] + KLMA 90002 OG M1 COP coated [cytoplasm] => H+ [cytoplasm] + phosphate [cytoplasm] + GDP [cytoplasm] + KLMA 90002 OG M1[Golgi] [Golgi]

4864. KLMA_90003_OG_M1_ERNG_FLI_NG_Cwh41p_complex ER Glycan trimming I
   H2O[endoplasmic reticulum] + KLMA_90003_OG_M1_G3M9 [endoplasmic reticulum] => D-glucose[endoplasmic reticulum] + KLMA_90003_OG_M1_G2M9 [endoplasmic reticulum]

4865. KLMA_90003_OG_M1_ERNG_FLII_NG_Rot2p_complex ER Glycan trimming II
   H2O[endoplasmic reticulum] + KLMA_90003_OG_M1_G2M9 [endoplasmic reticulum] => D-glucose[endoplasmic reticulum] + KLMA_90003_OG_M1_G1M9 [endoplasmic reticulum]

4866. KLMA_90003_OG_M1_ERNG_FLIII_NG_Rot2p_complex ER Glycan trimming III
   H2O[endoplasmic reticulum] + KLMA_90003_OG_M1_G1M9 [endoplasmic reticulum] => D-glucose[endoplasmic reticulum] + KLMA_90003_OG_M1_M9 [endoplasmic reticulum]

4867. KLMA_90003_OG_M1_ERNG_FLIV_NG_Mns1p_complex ER demanosylation I
   H2O[endoplasmic reticulum] + KLMA_90003_OG_M1_M9 [endoplasmic reticulum] => D-mannose [endoplasmic reticulum] + KLMA_90003_OG_M1_M8 [endoplasmic reticulum]

4868. KLMA_90003_OG_M1_M8_COPII_TransM_ERGL1B_sec_Sec12p_Sar1p_Sec23p_Sec24p_Bet1p_Bos1p_complex Pre budding complex forming for soluble proteins
   H2O[endoplasmic reticulum] + GTP [endoplasmic reticulum] + KLMA_90003_OG_M1_M8 [endoplasmic reticulum] => H+[endoplasmic reticulum] + GDP [endoplasmic reticulum] + phosphate [endoplasmic reticulum] + KLMA_90003_OG_M1_M8_COP_coated [endoplasmic reticulum]

4869. KLMA_90003_OG_M1_M8_COPII_common_ERGLA_Sec12p_Sar1p_Sec23p_Sec24p_Erv29p COPII formation
   KLMA_90003_OG_M1_M8_COP_coated [endoplasmic reticulum] => KLMA 90003 OG M1 M8 COP coated [cytoplasm]

4870. KLMA_90003_OG_M1_M8_COPII_common_ERGLA_Ypt1p_Uso1p_bug1p_Bet3p_Bet5p_Trs20p_Trs23p_Trs31p_Trs33p COPII fusion
   H2O [cytoplasm] + GTP [cytoplasm] + KLMA 90003 OG M1 M8 COP coated [cytoplasm] => H+ [cytoplasm] + phosphate [cytoplasm] + GDP [cytoplasm] + KLMA 90003 OG M1 M8[Golgi] [Golgi]

4871. KLMA 90003 OG M1 M9 ERAD misfold sec Kar2p complex
   10 H2O[endoplasmic reticulum] + 10 ATP [endoplasmic reticulum] + KLMA_90003_OG_M1_M9 [endoplasmic reticulum] => 10 H+[endoplasmic reticulum] + 10 phosphate [endoplasmic reticulum] + 10 ADP [endoplasmic reticulum] + KLMA_90003_OG_M1_M9_misf [endoplasmic reticulum]

4872. KLMA_90003_OG_M1_M9_ER demanosylation_s_ERAD3A_sec_Mns1p_complex
   H2O[endoplasmic reticulum] + KLMA_90003_OG_M1_M9_misf_G1 [endoplasmic reticulum] => D-mannose [endoplasmic reticulum] + KLMA_90003_OG_M1_M9_misf_G2 [endoplasmic reticulum]

4873. KLMA_90003_OG_M1_M9_ERNG_FL_NG_Htm1p_Pdi1P complex ER demanosylation
   H2O[endoplasmic reticulum] + KLMA_90003_OG_M1_M9_misf_G2 [endoplasmic reticulum] => D-mannose [endoplasmic reticulum] + KLMA_90003_OG_M1_M9_misf_G3 [endoplasmic reticulum]

4874. KLMA 90003 OG M1 M9 cycle accumulation sec acc kar2p complex
   100 H2O[endoplasmic reticulum] + 100 ATP [endoplasmic reticulum] + KLMA_90003_OG_M1_M9_misf2 [endoplasmic reticulum] => 100 H+[endoplasmic reticulum] + 100 phosphate [endoplasmic reticulum] + 100 ADP [endoplasmic reticulum] + KLMA_90003_OG_M1_M9_misfolding_acc [endoplasmic reticulum]

4875. KLMA 90009 ERAD misfold sec Kar2p complex
   H2O[endoplasmic reticulum] + ATP [endoplasmic reticulum] + KLMA_90009 [endoplasmic reticulum] => H+[endoplasmic reticulum] + phosphate [endoplasmic reticulum] + ADP [endoplasmic reticulum] + KLMA_90009_misf [endoplasmic reticulum]

4876. KLMA 90009 cycle accumulation sec acc kar2p complex
   10 H2O[endoplasmic reticulum] + 10 ATP [endoplasmic reticulum] + KLMA_90009_misf2 [endoplasmic reticulum] => 10 H+[endoplasmic reticulum] + 10 phosphate [endoplasmic reticulum] + 10 ADP [endoplasmic reticulum] + KLMA_90009_misfolding_acc [endoplasmic reticulum]

4877. KLMA_90009_COPII_TransM_ERGL1B_sec_Sec12p_Sar1p_Sec23p_Sec24p_Bet1p_Bos1p_complex Pre budding complex forming for soluble proteins
   H2O[endoplasmic reticulum] + GTP [endoplasmic reticulum] + KLMA_90009 [endoplasmic reticulum] => H+[endoplasmic reticulum] + GDP [endoplasmic reticulum] + phosphate [endoplasmic reticulum] + KLMA_90009_COP_coated [endoplasmic reticulum]

4878. KLMA_90009_COPII_common_ERGLA_Sec12p_Sar1p_Sec23p_Sec24p_Erv29p COPII formation
   KLMA_90009_COP_coated [endoplasmic reticulum] => KLMA 90009 COP coated [cytoplasm]

4879. KLMA_90009_COPII_common_ERGLA_Ypt1p_Uso1p_bug1p_Bet3p_Bet5p_Trs20p_Trs23p_Trs31p_Trs33p COPII fusion
   H2O [cytoplasm] + GTP [cytoplasm] + KLMA 90009 COP coated [cytoplasm] => H+ [cytoplasm] + phosphate [cytoplasm] + GDP [cytoplasm] + KLMA_90009[Golgi] [Golgi]

4880. KLMA_90010_OG_M1_ERNG_FLI_NG_Cwh41p_complex ER Glycan trimming I
   H2O[endoplasmic reticulum] + KLMA_90010_OG_M1_G3M9 [endoplasmic reticulum] => D-glucose[endoplasmic reticulum] + KLMA_90010_OG_M1_G2M9 [endoplasmic reticulum]

4881. KLMA_90010_OG_M1_ERNG_FLII_NG_Rot2p_complex ER Glycan trimming II
   H2O[endoplasmic reticulum] + KLMA_90010_OG_M1_G2M9 [endoplasmic reticulum] => D-glucose[endoplasmic reticulum] + KLMA_90010_OG_M1_G1M9 [endoplasmic reticulum]

4882. KLMA_90010_OG_M1_ERNG_FLIII_NG_Rot2p_complex ER Glycan trimming III
   H2O[endoplasmic reticulum] + KLMA_90010_OG_M1_G1M9 [endoplasmic reticulum] => D-glucose[endoplasmic reticulum] + KLMA_90010_OG_M1_M9 [endoplasmic reticulum]

4883. KLMA_90010_OG_M1_ERNG_FLIV_NG_Mns1p_complex ER demanosylation I
   H2O[endoplasmic reticulum] + KLMA_90010_OG_M1_M9 [endoplasmic reticulum] => D-mannose [endoplasmic reticulum] + KLMA_90010_OG_M1_M8 [endoplasmic reticulum]

4884. KLMA_90010_OG_M1_M8_COPII_TransM_ERGL1B_sec_Sec12p_Sar1p_Sec23p_Sec24p_Bet1p_Bos1p_complex Pre budding complex forming for soluble proteins
   H2O[endoplasmic reticulum] + GTP [endoplasmic reticulum] + KLMA_90010_OG_M1_M8 [endoplasmic reticulum] => H+[endoplasmic reticulum] + GDP [endoplasmic reticulum] + phosphate [endoplasmic reticulum] + KLMA_90010_OG_M1_M8_COP_coated [endoplasmic reticulum]

4885. KLMA_90010_OG_M1_M8_COPII_common_ERGLA_Sec12p_Sar1p_Sec23p_Sec24p_Erv29p COPII formation
   KLMA_90010_OG_M1_M8_COP_coated [endoplasmic reticulum] => KLMA 90010 OG M1 M8 COP coated [cytoplasm]

4886. KLMA_90010_OG_M1_M8_COPII_common_ERGLA_Ypt1p_Uso1p_bug1p_Bet3p_Bet5p_Trs20p_Trs23p_Trs31p_Trs33p COPII fusion
   H2O [cytoplasm] + GTP [cytoplasm] + KLMA 90010 OG M1 M8 COP coated [cytoplasm] => H+ [cytoplasm] + phosphate [cytoplasm] + GDP [cytoplasm] + KLMA 90010 OG M1 M8[Golgi] [Golgi]

4887. KLMA 90010 OG M1 M9 ERAD misfold sec Kar2p complex
   6 H2O[endoplasmic reticulum] + 6 ATP [endoplasmic reticulum] + KLMA_90010_OG_M1_M9 [endoplasmic reticulum] => 6 H+[endoplasmic reticulum] + 6 phosphate [endoplasmic reticulum] + 6 ADP [endoplasmic reticulum] + KLMA_90010_OG_M1_M9_misf [endoplasmic reticulum]

4888. KLMA_90010_OG_M1_M9_ER demanosylation_s_ERAD3A_sec_Mns1p_complex
   H2O[endoplasmic reticulum] + KLMA_90010_OG_M1_M9_misf_G1 [endoplasmic reticulum] => D-mannose [endoplasmic reticulum] + KLMA_90010_OG_M1_M9_misf_G2 [endoplasmic reticulum]

4889. KLMA_90010_OG_M1_M9_ERNG_FL_NG_Htm1p_Pdi1P complex ER demanosylation
   H2O[endoplasmic reticulum] + KLMA_90010_OG_M1_M9_misf_G2 [endoplasmic reticulum] => D-mannose [endoplasmic reticulum] + KLMA_90010_OG_M1_M9_misf_G3 [endoplasmic reticulum]

4890. KLMA 90010 OG M1 M9 cycle accumulation sec acc kar2p complex
   60 H2O[endoplasmic reticulum] + 60 ATP [endoplasmic reticulum] + KLMA_90010_OG_M1_M9_misf2 [endoplasmic reticulum] => 60 H+[endoplasmic reticulum] + 60 phosphate [endoplasmic reticulum] + 60 ADP [endoplasmic reticulum] + KLMA_90010_OG_M1_M9_misfolding_acc [endoplasmic reticulum]

4891. KLMA_90011_OG_M1_ERNG_FLI_NG_Cwh41p_complex ER Glycan trimming I
   H2O[endoplasmic reticulum] + KLMA_90011_OG_M1_G3M9 [endoplasmic reticulum] => D-glucose[endoplasmic reticulum] + KLMA_90011_OG_M1_G2M9 [endoplasmic reticulum]

4892. KLMA_90011_OG_M1_ERNG_FLII_NG_Rot2p_complex ER Glycan trimming II
   H2O[endoplasmic reticulum] + KLMA_90011_OG_M1_G2M9 [endoplasmic reticulum] => D-glucose[endoplasmic reticulum] + KLMA_90011_OG_M1_G1M9 [endoplasmic reticulum]

4893. KLMA_90011_OG_M1_ERNG_FLIII_NG_Rot2p_complex ER Glycan trimming III
   H2O[endoplasmic reticulum] + KLMA_90011_OG_M1_G1M9 [endoplasmic reticulum] => D-glucose[endoplasmic reticulum] + KLMA_90011_OG_M1_M9 [endoplasmic reticulum]

4894. KLMA_90011_OG_M1_ERNG_FLIV_NG_Mns1p_complex ER demanosylation I
   H2O[endoplasmic reticulum] + KLMA_90011_OG_M1_M9 [endoplasmic reticulum] => D-mannose [endoplasmic reticulum] + KLMA_90011_OG_M1_M8 [endoplasmic reticulum]

4895. KLMA_90011_OG_M1_M8_COPII_TransM_ERGL1B_sec_Sec12p_Sar1p_Sec23p_Sec24p_Bet1p_Bos1p_complex Pre budding complex forming for soluble proteins
   H2O[endoplasmic reticulum] + GTP [endoplasmic reticulum] + KLMA_90011_OG_M1_M8 [endoplasmic reticulum] => H+[endoplasmic reticulum] + GDP [endoplasmic reticulum] + phosphate [endoplasmic reticulum] + KLMA_90011_OG_M1_M8_COP_coated [endoplasmic reticulum]

4896. KLMA_90011_OG_M1_M8_COPII_common_ERGLA_Sec12p_Sar1p_Sec23p_Sec24p_Erv29p COPII formation
   KLMA_90011_OG_M1_M8_COP_coated [endoplasmic reticulum] => KLMA 90011 OG M1 M8 COP coated [cytoplasm]

4897. KLMA_90011_OG_M1_M8_COPII_common_ERGLA_Ypt1p_Uso1p_bug1p_Bet3p_Bet5p_Trs20p_Trs23p_Trs31p_Trs33p COPII fusion
   H2O [cytoplasm] + GTP [cytoplasm] + KLMA 90011 OG M1 M8 COP coated [cytoplasm] => H+ [cytoplasm] + phosphate [cytoplasm] + GDP [cytoplasm] + KLMA 90011 OG M1 M8[Golgi] [Golgi]

Subsystem: Transport